Porphyrin and chlorophyll metabolism in Loigolactobacillus coryniformis subsp. coryniformis KCTC 3167 = DSM 20001
Subsystem of Lactobacillus coryniformis subsp. coryniformis KCTC 3167 = DSM 20001 (Tjmoutinho/Lactobacillus), a genome-scale metabolic model of Loigolactobacillus coryniformis subsp. coryniformis KCTC 3167 = DSM 20001. It holds 24 reactions and 14 genes.
The model file names no subsystems; reactions are grouped by the subsystem or pathway that their identifiers have in BiGG, VMH, KEGG or MetaCyc, so a group may be only a fragment of its pathway.

1. 5-aminolevulinate hydro-lyase (adding 5-aminolevulinate and cyclizing; porphobilinogen-forming) (rxn00029_c), EC 4.2.1.24
   2 5-Aminolevulinate => 2 H2O + H+ + Porphobilinogen  (cytosol)
   Genes: 913848_._7_._peg_._903

2. porphobilinogen:(4-[2-carboxyethyl]-3-[carboxymethyl]pyrrol-2-yl)methyltransferase (hydrolysing) (rxn00060_c), EC 2.5.1.61, 4.3.1.8
   H2O + 4 Porphobilinogen => 4 NH3 + Hydroxymethylbilane  (cytosol)
   Genes: 913848_._7_._peg_._902

3. Hydroxymethylbilane hydro-lyase(cyclizing) (rxn02264_c), EC 4.2.1.75
   Hydroxymethylbilane <=> H2O + UroporphyrinogenIII  (cytosol)
   Genes: 913848_._7_._peg_._892

4. L-threonine-O-3-phosphate carboxy-lyase (rxn04385_c), EC 4.1.1.81
   H+ + L-Threonine phosphate => CO2 + (R)-1-Aminopropan-2-yl phosphate  (cytosol)
   Genes: 913848_._7_._peg_._880

5. adenosylcobyric acid:(R)-1-aminopropan-2-yl phosphate ligase (rxn04384_c), EC 6.3.1.10
   ATP + (R)-1-Aminopropan-2-yl phosphate + Adenosylcobyric acid <=> ADP + Phosphate + H+ + Adenosyl cobinamide phosphate  (cytosol)
   Genes: 913848_._7_._peg_._883

6. Adenosyl cobinamide kinase (rxn03536_c), EC 2.7.1.156
   ATP + Adenosyl cobinamide <=> ADP + H+ + Adenosyl cobinamide phosphate  (cytosol)
   Genes: 913848_._7_._peg_._906

7. Adenosyl cobinamide phosphate guanyltransferase (rxn03537_c), EC 2.7.7.62
   GTP + Adenosyl cobinamide phosphate <=> PPi + H+ + Adenosylcobinamide-GDP  (cytosol)
   Genes: 913848_._7_._peg_._906

8. Adenosylcobalamin 5'-phosphate synthase (rxn03538_c), EC 2.7.8.26
   alpha-Ribazole + Adenosylcobinamide-GDP <=> H+ + GMP + Calomide  (cytosol)
   Genes: 913848_._7_._peg_._907

9. rxn04413 (rxn04413_c), EC 2.7.1.156
   GTP + Adenosyl cobinamide <=> GDP + H+ + Adenosyl cobinamide phosphate  (cytosol)
   Genes: 913848_._7_._peg_._906

10. adenosylcobyric acid synthase (glutamine-hydrolysing) (rxn03540_c), EC 6.3.5.10
   4 H2O + 4 ATP + 4 L-Glutamine + Adenosyl cobyrinate diamide <=> 4 ADP + 4 Phosphate + 4 L-Glutamate + 4 H+ + Adenosylcobyric acid  (cytosol)
   Genes: 913848_._7_._peg_._899

11. L-Glutamate:tRNA(Glu) ligase (AMP-forming) (rxn06937_c), EC 6.1.1.17, 6.1.1.24
   ATP + L-Glutamate + tRNA-Glu => PPi + AMP + H+ + L-Glutamyl-tRNA-Glu  (cytosol)
   Genes: 913848_._7_._peg_._1083

12. L-glutamate-semialdehyde: NADP+ oxidoreductase(L-glutamyl-tRNA(Glu)-forming) (rxn06591_c), EC 1.2.1.70
   NADPH + H+ + L-Glutamyl-tRNA-Glu <=> NADP + L-Glutamate1-semialdehyde + tRNA-Glu  (cytosol)
   Genes: 913848_._7_._peg_._901

13. adenosylcobyric acid:(R)-1-aminopropan-2-ol ligase (ADP-forming) (rxn05054_c), EC 6.3.1.10
   ATP + 1-Aminopropan-2-ol + Adenosylcobyric acid <=> ADP + Phosphate + H+ + Adenosyl cobinamide  (cytosol)
   Genes: 913848_._7_._peg_._883

14. Coproporphyrinogen:oxygen oxidoreductase(decarboxylating) (rxn02303_c), EC 1.3.3.3
   O2 + 2 H+ + CoproporphyrinogenIII <=> 2 H2O + 2 CO2 + ProtoporphyrinogenIX  (cytosol)
   Genes: 913848_._7_._peg_._1431

15. Nicotinate-nucleotide:dimethylbenzimidazole phospho-D-ribosyltransferase (rxn02897_c), EC 2.4.2.21
   Nicotinate ribonucleotide + Dimethylbenzimidazole <=> H+ + Niacin + alpha-Ribazole 5'-phosphate  (cytosol)
   Genes: 913848_._7_._peg_._2028

16. alpha-ribazole 5-phosphate phosphatase (rxn03150_c), EC 3.1.3.73
   H2O + alpha-Ribazole 5'-phosphate => Phosphate + alpha-Ribazole  (cytosol)

17. S-Adenosyl-L-methionine:uroporphyrin-III C-methyltransferase (rxn02774_c), EC 1.3.1.76
   NAD + Precorrin 2 => NADH + 2 H+ + Sirohydrochlorin  (cytosol)

18. sirohydrochlorin cobalt-lyase (rxn04045_c), EC 4.99.1.3
   Co2+ + Sirohydrochlorin <=> 2 H+ + Cobalt-precorrin 2  (cytosol)
   Genes: 913848_._7_._peg_._893

19. S-Adenosyl-L-methionine:uroporphyrin-III C-methyltransferase (rxn02056_c), EC 4.99.1.4
   Sirohydrochlorin + Fe2+ => 2 H+ + Siroheme  (cytosol)

20. Fe(II):oxygen oxidoreductase (rxn00056_c), EC 1.16.3.1
   2 H2O + 4 fe3 => O2 + 4 H+ + 4 Fe2+  (cytosol)

21. protoheme ferro-lyase (protoporphyrin-forming) (rxn00224_c), EC 4.99.1.1
   Protoporphyrin + Fe2+ <=> Heme + 2 H+  (cytosol)
   Genes: 913848_._7_._peg_._349

22. Protoporphyrinogen-IX:oxygen oxidoreductase (rxn02304_c), EC 1.3.3.4
   6 H2O + 2 Protoporphyrin => 3 O2 + 2 ProtoporphyrinogenIX  (cytosol)

23. Uroporphyrinogen-III carboxy-lyase (rxn02288_c), EC 4.1.1.37
   4 CO2 + CoproporphyrinogenIII => 4 H+ + UroporphyrinogenIII  (cytosol)

24. ATP:cobinamide Cobeta-adenosyltransferase (rxn05029_c), EC 2.5.1.17
   ATP + H+ + Cobinamide => Triphosphate + Adenosyl cobinamide  (cytosol)